Glucosinolate biosynthesis in Clostridium fessum
Subsystem of 2126740.109 (emmamglass/ProbioticsAndWomensHealth), a genome-scale metabolic model of Clostridium fessum. It holds 6 reactions and 1 gene.
The model file names no subsystems; reactions are grouped by the subsystem or pathway that their identifiers have in BiGG, VMH, KEGG or MetaCyc, so a group may be only a fragment of its pathway.
The model names genes by KEGG entries, such as cbol:CGC65_10875. These are probably homologs, not this organism's own genes.

1. 2-(2'-methylthio)ethylmalate hydroxymutase, EC 5.4.4.-
   2-(2'-Methylthio)ethylmalate <-> 3-(2'-Methylthio)ethylmalate  (cytosol)
   Genes: cbol:CGC65_10875

2. 2-(3'-methylthio)heptylmalate hydroxymutase, EC 5.4.4.-
   2-(7'-Methylthio)heptylmalate <-> 3-(7'-Methylthio)heptylmalate  (cytosol)
   Genes: cbol:CGC65_10875

3. 2-(3'-methylthio)butylmalate hydroxymutase, EC 5.4.4.-
   2-(4'-Methylthio)butylmalate <-> 3-(4'-Methylthio)butylmalate  (cytosol)
   Genes: cbol:CGC65_10875

4. 2-(3'-methylthio)pentylmalate hydroxymutase, EC 5.4.4.-
   2-(5'-Methylthio)pentylmalate <-> 3-(5'-Methylthio)pentylmalate  (cytosol)
   Genes: cbol:CGC65_10875

5. 2-(3'-methylthio)hexylmalate hydroxymutase, EC 5.4.4.-
   2-(6'-Methylthio)hexylmalate <-> 3-(6'-Methylthio)hexylmalate  (cytosol)
   Genes: cbol:CGC65_10875

6. 2-(3'-methylthio)propylmalate hydroxymutase, EC 5.4.4.-
   2-(3'-Methylthio)propylmalate <-> 3-(3'-Methylthio)propylmalate  (cytosol)
   Genes: cbol:CGC65_10875